One subsystem of AGORA2 Salmonella enterica subsp enterica serovar Enteritidis str 543463 42 20, a genome-scale metabolic model of Salmonella enterica subsp enterica serovar Enteritidis str 543463 42 20, version 2.01: 127 reactions and 7 genes.

1. 10-methyl-trans-undec-2-enoyl-ACPNAD+ oxidoreductase (A-specific), EC 1.3.1.9
   10-methyl-trans-undec-2-enoyl-ACP + proton + Nicotinamide adenine dinucleotide - reduced → 10-methyl-undecanoyl-ACP + Nicotinamide adenine dinucleotide  (cytosol)
   Genes: SEEE4220_RS25630

2. 10-methyl-undecanoyl-ACPmalonyl-[acyl-carrier-protein] C-acyltransferase (decarboxylating), EC 2.3.1.41
   10-methyl-undecanoyl-ACP + proton + Malonyl-[acyl-carrier protein] → 12-methyl-3-oxo-tridecanoyl-ACP + acyl carrier protein + Carbon dioxide  (cytosol)
   Genes: SEEE4220_RS44235 and SEEE4220_RS44215

3. 12-methyl-3-oxo-tridecanoyl-ACPNADP+ oxidoreductase, EC 1.1.1.100
   12-methyl-3-oxo-tridecanoyl-ACP + proton + Nicotinamide adenine dinucleotide phosphate - reduced ⇌ 12-methyl-3-hydroxy-tridecanoyl-ACP + Nicotinamide adenine dinucleotide phosphate  (cytosol)
   Genes: SEEE4220_RS44225

4. Fatty-acyl-ACP synthase (n-C14:0ACP), reversed
   acyl carrier protein + Carbon dioxide + Water + Myristoyl-ACP (n-C14:0ACP) + 2 Nicotinamide adenine dinucleotide phosphate → Dodecanoyl-ACP (n-C12:0ACP) + 3 proton + Malonyl-[acyl-carrier protein] + 2 Nicotinamide adenine dinucleotide phosphate - reduced  (cytosol)

5. 3-oxoacyl-[acyl-carrier-protein] synthase (n-C14:0), EC 2.3.1.41
   Dodecanoyl-ACP (n-C12:0ACP) + proton + Malonyl-[acyl-carrier protein] → 3-Oxotetradecanoyl-[acyl-carrier protein] + acyl carrier protein + Carbon dioxide  (cytosol)
   Genes: (SEEE4220_RS44235 and SEEE4220_RS44215) or SEEE4220_RS34485

6. 3-oxoacyl-[acyl-carrier-protein] reductase (n-C14:0), EC 1.1.1.100
   3-Oxotetradecanoyl-[acyl-carrier protein] + proton + Nicotinamide adenine dinucleotide phosphate - reduced ⇌ (R)-3-Hydroxytetradecanoyl-[acyl-carrier protein] + Nicotinamide adenine dinucleotide phosphate  (cytosol)
   Genes: SEEE4220_RS44225

7. 3-hydroxyacyl-[acyl-carrier-protein] dehydratase (n-C14:0), EC 4.2.1.59
   (R)-3-Hydroxytetradecanoyl-[acyl-carrier protein] → Water + trans-Tetradec-2-enoyl-[acyl-carrier protein]  (cytosol)

8. enoyl-[acyl-carrier-protein] reductase (NADH) (n-C14:0), EC 1.3.1.9
   proton + Nicotinamide adenine dinucleotide - reduced + trans-Tetradec-2-enoyl-[acyl-carrier protein] → Myristoyl-ACP (n-C14:0ACP) + Nicotinamide adenine dinucleotide  (cytosol)
   Genes: SEEE4220_RS25630

9. 3-oxoacyl-[acyl-carrier-protein] synthase (n-C16:0), EC 2.3.1.41
   proton + Malonyl-[acyl-carrier protein] + Myristoyl-ACP (n-C14:0ACP) → 3-Oxohexadecanoyl-[acyl-carrier protein] + acyl carrier protein + Carbon dioxide  (cytosol)
   Genes: (SEEE4220_RS44215 and SEEE4220_RS44235) or SEEE4220_RS34485

10. 3-oxoacyl-[acyl-carrier-protein] reductase (n-C16:0), EC 1.1.1.100
   3-Oxohexadecanoyl-[acyl-carrier protein] + proton + Nicotinamide adenine dinucleotide phosphate - reduced ⇌ R-3-hydroxypalmitoyl-[acyl-carrier protein] + Nicotinamide adenine dinucleotide phosphate  (cytosol)
   Genes: SEEE4220_RS44225

11. 3-hydroxyacyl-[acyl-carrier-protein] dehydratase (n-C16:0), EC 4.2.1.59
   R-3-hydroxypalmitoyl-[acyl-carrier protein] → Water + trans-Hexadec-2-enoyl-[acyl-carrier protein]  (cytosol)

12. enoyl-[acyl-carrier-protein] reductase (NADH) (n-C16:0), EC 1.3.1.9
   proton + Nicotinamide adenine dinucleotide - reduced + trans-Hexadec-2-enoyl-[acyl-carrier protein] → Nicotinamide adenine dinucleotide + Palmitoyl-ACP (n-C16:0ACP)  (cytosol)
   Genes: SEEE4220_RS25630

13. 3-oxoacyl-[acyl-carrier-protein] synthase (n-C18:0), EC 2.3.1.41
   proton + Malonyl-[acyl-carrier protein] + Palmitoyl-ACP (n-C16:0ACP) → 3-Oxooctadecanoyl-[acyl-carrier protein] + acyl carrier protein + Carbon dioxide  (cytosol)
   Genes: SEEE4220_RS44235 and SEEE4220_RS44215

14. 3-oxoacyl-[acyl-carrier-protein] reductase (n-C18:0), EC 1.1.1.100
   3-Oxooctadecanoyl-[acyl-carrier protein] + proton + Nicotinamide adenine dinucleotide phosphate - reduced ⇌ (R)-3-Hydroxyoctadecanoyl-[acyl-carrier protein] + Nicotinamide adenine dinucleotide phosphate  (cytosol)
   Genes: SEEE4220_RS44225

15. 3-hydroxyacyl-[acyl-carrier-protein] dehydratase (n-C18:0), EC 4.2.1.59
   (R)-3-Hydroxyoctadecanoyl-[acyl-carrier protein] → Water + trans-octadec-2-enoyl-[acyl-carrier protein]  (cytosol)

16. enoyl-[acyl-carrier-protein] reductase (NADH) (n-C18:0), EC 1.3.1.9
   proton + Nicotinamide adenine dinucleotide - reduced + trans-octadec-2-enoyl-[acyl-carrier protein] → Nicotinamide adenine dinucleotide + Octadecanoyl-ACP (n-C18:0ACP)  (cytosol)
   Genes: SEEE4220_RS25630

17. 3-oxoacyl-[acyl-carrier-protein] synthase (n-C10:0), EC 2.3.1.41
   proton + Malonyl-[acyl-carrier protein] + Octanoyl-ACP (n-C8:0ACP) → 3-Oxodecanoyl-[acyl-carrier protein] + acyl carrier protein + Carbon dioxide  (cytosol)
   Genes: (SEEE4220_RS44235 and SEEE4220_RS44215) or SEEE4220_RS34485

18. 3-oxoacyl-[acyl-carrier-protein] reductase (n-C10:0), EC 1.1.1.100
   3-Oxodecanoyl-[acyl-carrier protein] + proton + Nicotinamide adenine dinucleotide phosphate - reduced ⇌ (R)-3-Hydroxydecanoyl-[acyl-carrier protein] + Nicotinamide adenine dinucleotide phosphate  (cytosol)
   Genes: SEEE4220_RS44225

19. 3-hydroxyacyl-[acyl-carrier-protein] dehydratase (n-C10:0), EC 4.2.1.59
   (R)-3-Hydroxydecanoyl-[acyl-carrier protein] → Water + trans-Dec-2-enoyl-[acyl-carrier protein]  (cytosol)

20. enoyl-[acyl-carrier-protein] reductase (NADH) (n-C10:0), EC 1.3.1.9
   proton + Nicotinamide adenine dinucleotide - reduced + trans-Dec-2-enoyl-[acyl-carrier protein] → Decanoyl-ACP (n-C10:0ACP) + Nicotinamide adenine dinucleotide  (cytosol)
   Genes: SEEE4220_RS25630

21. 3-oxoacyl-[acyl-carrier-protein] synthase (n-C12:0), EC 2.3.1.41
   Decanoyl-ACP (n-C10:0ACP) + proton + Malonyl-[acyl-carrier protein] → 3-Oxododecanoyl-[acyl-carrier protein] + acyl carrier protein + Carbon dioxide  (cytosol)
   Genes: (SEEE4220_RS44235 and SEEE4220_RS44215) or SEEE4220_RS34485

22. 3-oxoacyl-[acyl-carrier-protein] reductase (n-C12:0), EC 1.1.1.100
   3-Oxododecanoyl-[acyl-carrier protein] + proton + Nicotinamide adenine dinucleotide phosphate - reduced ⇌ (R)-3-Hydroxydodecanoyl-[acyl-carrier protein] + Nicotinamide adenine dinucleotide phosphate  (cytosol)
   Genes: SEEE4220_RS44225

23. 3-hydroxyacyl-[acyl-carrier-protein] dehydratase (n-C12:0), EC 4.2.1.59
   (R)-3-Hydroxydodecanoyl-[acyl-carrier protein] → Water + trans-Dodec-2-enoyl-[acyl-carrier protein]  (cytosol)

24. enoyl-[acyl-carrier-protein] reductase (NADH) (n-C12:0), EC 1.3.1.9
   proton + Nicotinamide adenine dinucleotide - reduced + trans-Dodec-2-enoyl-[acyl-carrier protein] → Dodecanoyl-ACP (n-C12:0ACP) + Nicotinamide adenine dinucleotide  (cytosol)
   Genes: SEEE4220_RS25630

25. 10-methyl-dodecanoyl-ACPmalonyl-[acyl-carrier-protein] C-acyltransferase (decarboxylating), EC 2.3.1.41
   10-methyl-dodecanoyl-ACP + proton + Malonyl-[acyl-carrier protein] → 12-methyl-3-oxo-tetra-decanoyl-ACP + acyl carrier protein + Carbon dioxide  (cytosol)
   Genes: SEEE4220_RS44215 and SEEE4220_RS44235

26. 12-methyl-3-oxo-tetra-decanoyl-ACPNADP+ oxidoreductase, EC 1.1.1.100
   12-methyl-3-oxo-tetra-decanoyl-ACP + proton + Nicotinamide adenine dinucleotide phosphate - reduced ⇌ 12-methyl-3-hydroxy-tetra-decanoyl-ACP + Nicotinamide adenine dinucleotide phosphate  (cytosol)
   Genes: SEEE4220_RS44225

27. 12-methyl-3-hydroxy-tetra-decanoyl-ACP hydro-lyase, EC 4.2.1.59
   12-methyl-3-hydroxy-tetra-decanoyl-ACP → 12-methyl-trans-tetra-dec-2-enoyl-ACP + Water  (cytosol)

28. 12-methyl-trans-tetra-dec-2-enoyl-ACPNAD+ oxidoreductase (A-specific), EC 1.3.1.9
   12-methyl-trans-tetra-dec-2-enoyl-ACP + proton + Nicotinamide adenine dinucleotide - reduced → 12-methyl-tetra-decanoyl-ACP + Nicotinamide adenine dinucleotide  (cytosol)
   Genes: SEEE4220_RS25630

29. 12-methyl-tetra-decanoyl-ACPmalonyl-[acyl-carrier-protein] C-acyltransferase (decarboxylating), EC 2.3.1.41
   12-methyl-tetra-decanoyl-ACP + proton + Malonyl-[acyl-carrier protein] → 14-methyl-3-oxo-hexa-decanoyl-ACP + acyl carrier protein + Carbon dioxide  (cytosol)
   Genes: SEEE4220_RS44215 and SEEE4220_RS44235

30. 14-methyl-3-oxo-hexa-decanoyl-ACPNADP+ oxidoreductase, EC 1.1.1.100
   14-methyl-3-oxo-hexa-decanoyl-ACP + proton + Nicotinamide adenine dinucleotide phosphate - reduced ⇌ 14-methyl-3-hydroxy-hexa-decanoyl-ACP + Nicotinamide adenine dinucleotide phosphate  (cytosol)
   Genes: SEEE4220_RS44225

31. 14-methyl-3-hydroxy-hexa-decanoyl-ACP hydro-lyase, EC 4.2.1.59
   14-methyl-3-hydroxy-hexa-decanoyl-ACP → 14-methyl-trans-hexa-dec-2-enoyl-ACP + Water  (cytosol)

32. 14-methyl-trans-hexa-dec-2-enoyl-ACPNAD+ oxidoreductase (A-specific), EC 1.3.1.9
   14-methyl-trans-hexa-dec-2-enoyl-ACP + proton + Nicotinamide adenine dinucleotide - reduced → 14-methyl-hexa-decanoyl-ACP + Nicotinamide adenine dinucleotide  (cytosol)
   Genes: SEEE4220_RS25630

33. 11-methyl-dodecanoyl-ACPmalonyl-[acyl-carrier-protein] C-acyltransferase (decarboxylating), EC 2.3.1.41
   11-methyl-dodecanoyl-ACP + proton + Malonyl-[acyl-carrier protein] → 13-methyl-3-oxo-tetra-decanoyl-ACP + acyl carrier protein + Carbon dioxide  (cytosol)
   Genes: SEEE4220_RS44215 and SEEE4220_RS44235

34. 13-methyl-3-oxo-tetra-decanoyl-ACPNADP+ oxidoreductase, EC 1.1.1.100
   13-methyl-3-oxo-tetra-decanoyl-ACP + proton + Nicotinamide adenine dinucleotide phosphate - reduced ⇌ 13-methyl-3-hydroxy-tetra-decanoyl-ACP + Nicotinamide adenine dinucleotide phosphate  (cytosol)
   Genes: SEEE4220_RS44225

35. 13-methyl-3-hydroxy-tetra-decanoyl-ACP hydro-lyase, EC 4.2.1.59
   13-methyl-3-hydroxy-tetra-decanoyl-ACP → 13-methyl-trans-tetra-dec-2-enoyl-ACP + Water  (cytosol)

36. 13-methyl-trans-tetra-dec-2-enoyl-ACPNAD+ oxidoreductase (A-specific), EC 1.3.1.9
   13-methyl-trans-tetra-dec-2-enoyl-ACP + proton + Nicotinamide adenine dinucleotide - reduced → 13-methyl-tetra-decanoyl-ACP + Nicotinamide adenine dinucleotide  (cytosol)
   Genes: SEEE4220_RS25630

37. 13-methyl-tetra-decanoyl-ACPmalonyl-[acyl-carrier-protein] C-acyltransferase (decarboxylating), EC 2.3.1.41
   13-methyl-tetra-decanoyl-ACP + proton + Malonyl-[acyl-carrier protein] → 15-methyl-3-oxo-hexa-decanoyl-ACP + acyl carrier protein + Carbon dioxide  (cytosol)
   Genes: SEEE4220_RS44235 and SEEE4220_RS44215

38. 15-methyl-3-oxo-hexa-decanoyl-ACPNADP+ oxidoreductase, EC 1.1.1.100
   15-methyl-3-oxo-hexa-decanoyl-ACP + proton + Nicotinamide adenine dinucleotide phosphate - reduced ⇌ 15-methyl-3-hydroxy-hexa-decanoyl-ACP + Nicotinamide adenine dinucleotide phosphate  (cytosol)
   Genes: SEEE4220_RS44225

39. 15-methyl-3-hydroxy-hexa-decanoyl-ACP hydro-lyase, EC 4.2.1.59
   15-methyl-3-hydroxy-hexa-decanoyl-ACP → 15-methyl-trans-hexa-dec-2-enoyl-ACP + Water  (cytosol)

40. 15-methyl-trans-hexa-dec-2-enoyl-ACPNAD+ oxidoreductase (A-specific), EC 1.3.1.9
   15-methyl-trans-hexa-dec-2-enoyl-ACP + proton + Nicotinamide adenine dinucleotide - reduced → 15-methyl-hexa-decanoyl-ACP + Nicotinamide adenine dinucleotide  (cytosol)
   Genes: SEEE4220_RS25630

41. 12-methyl-tridecanoyl-ACPmalonyl-[acyl-carrier-protein] C-acyltransferase (decarboxylating), EC 2.3.1.41
   12-methyl-tridecanoyl-ACP + proton + Malonyl-[acyl-carrier protein] → 14-methyl-3-oxo-pentadecanoyl-ACP + acyl carrier protein + Carbon dioxide  (cytosol)
   Genes: SEEE4220_RS44215 and SEEE4220_RS44235

42. 14-methyl-3-oxo-pentadecanoyl-ACPNADP+ oxidoreductase, EC 1.1.1.100
   14-methyl-3-oxo-pentadecanoyl-ACP + proton + Nicotinamide adenine dinucleotide phosphate - reduced ⇌ 14-methyl-3-hydroxy-pentadecanoyl-ACP + Nicotinamide adenine dinucleotide phosphate  (cytosol)
   Genes: SEEE4220_RS44225

43. 2-methylpropionyl-ACPmalonyl-[acyl-carrier-protein] C-acyltransferase (decarboxylating), EC 2.3.1.41
   2-methylpropionyl-ACP,isobutyryl-ACP + proton + Malonyl-[acyl-carrier protein] → 4-methyl-3-oxo-pentanoyl-ACP + acyl carrier protein + Carbon dioxide  (cytosol)
   Genes: SEEE4220_RS44215 and SEEE4220_RS44235

44. 4-methyl-3-oxo-pentanoyl-ACPNADP+ oxidoreductase, EC 1.1.1.100
   4-methyl-3-oxo-pentanoyl-ACP + proton + Nicotinamide adenine dinucleotide phosphate - reduced ⇌ 4-methyl-3-hydroxy-pentanoyl-ACP + Nicotinamide adenine dinucleotide phosphate  (cytosol)
   Genes: SEEE4220_RS44225

45. 3-methylbutanoyl-ACPmalonyl-[acyl-carrier-protein] C-acyltransferase (decarboxylating), EC 2.3.1.41
   3-methylbutanoyl-ACP,isovaleryl-ACP + proton + Malonyl-[acyl-carrier protein] → 5-methyl-3-oxo-hexanoyl-ACP + acyl carrier protein + Carbon dioxide  (cytosol)
   Genes: SEEE4220_RS44215 and SEEE4220_RS44235

46. 5-methyl-3-oxo-hexanoyl-ACPNADP+ oxidoreductase, EC 1.1.1.100
   5-methyl-3-oxo-hexanoyl-ACP + proton + Nicotinamide adenine dinucleotide phosphate - reduced ⇌ 5-methyl-3-hydroxy-hexanoyl-ACP + Nicotinamide adenine dinucleotide phosphate  (cytosol)
   Genes: SEEE4220_RS44225

47. 5-methyl-3-hydroxy-hexanoyl-ACP hydro-lyase, EC 4.2.1.59
   5-methyl-3-hydroxy-hexanoyl-ACP → 5-methyl-trans-hex-2-enoyl-ACP + Water  (cytosol)

48. 5-methyl-trans-hex-2-enoyl-ACPNAD+ oxidoreductase (A-specific), EC 1.3.1.9
   5-methyl-trans-hex-2-enoyl-ACP + proton + Nicotinamide adenine dinucleotide - reduced → 5-methyl-hexanoyl-ACP + Nicotinamide adenine dinucleotide  (cytosol)
   Genes: SEEE4220_RS25630

49. 5-methyl-hexanoyl-ACPmalonyl-[acyl-carrier-protein] C-acyltransferase (decarboxylating), EC 2.3.1.41
   5-methyl-hexanoyl-ACP + proton + Malonyl-[acyl-carrier protein] → 7-methyl-3-oxo-octanoyl-ACP + acyl carrier protein + Carbon dioxide  (cytosol)
   Genes: SEEE4220_RS44235 and SEEE4220_RS44215

50. 7-methyl-3-oxo-octanoyl-ACPNADP+ oxidoreductase, EC 1.1.1.100
   7-methyl-3-oxo-octanoyl-ACP + proton + Nicotinamide adenine dinucleotide phosphate - reduced ⇌ 7-methyl-3-hydroxy-octanoyl-ACP + Nicotinamide adenine dinucleotide phosphate  (cytosol)
   Genes: SEEE4220_RS44225

51. 7-methyl-3-hydroxy-octanoyl-ACP hydro-lyase, EC 4.2.1.59
   7-methyl-3-hydroxy-octanoyl-ACP → 7-methyl-trans-oct-2-enoyl-ACP + Water  (cytosol)

52. 7-methyl-trans-oct-2-enoyl-ACPNAD+ oxidoreductase (A-specific), EC 1.3.1.9
   7-methyl-trans-oct-2-enoyl-ACP + proton + Nicotinamide adenine dinucleotide - reduced → 7-methyl-octanoyl-ACP + Nicotinamide adenine dinucleotide  (cytosol)
   Genes: SEEE4220_RS25630

53. 7-methyl-octanoyl-ACPmalonyl-[acyl-carrier-protein] C-acyltransferase (decarboxylating), EC 2.3.1.41
   7-methyl-octanoyl-ACP + proton + Malonyl-[acyl-carrier protein] → 9-methyl-3-oxo-decanoyl-ACP + acyl carrier protein + Carbon dioxide  (cytosol)
   Genes: SEEE4220_RS44215 and SEEE4220_RS44235

54. 9-methyl-3-oxo-decanoyl-ACPNADP+ oxidoreductase, EC 1.1.1.100
   9-methyl-3-oxo-decanoyl-ACP + proton + Nicotinamide adenine dinucleotide phosphate - reduced ⇌ 9-methyl-3-hydroxy-decanoyl-ACP + Nicotinamide adenine dinucleotide phosphate  (cytosol)
   Genes: SEEE4220_RS44225

55. 9-methyl-3-hydroxy-decanoyl-ACP hydro-lyase, EC 4.2.1.59
   9-methyl-3-hydroxy-decanoyl-ACP → 9-methyl-trans-dec-2-enoyl-ACP + Water  (cytosol)

56. 9-methyl-trans-dec-2-enoyl-ACPNAD+ oxidoreductase (A-specific), EC 1.3.1.9
   9-methyl-trans-dec-2-enoyl-ACP + proton + Nicotinamide adenine dinucleotide - reduced → 9-methyl-decanoyl-ACP + Nicotinamide adenine dinucleotide  (cytosol)
   Genes: SEEE4220_RS25630

57. 9-methyl-decanoyl-ACPmalonyl-[acyl-carrier-protein] C-acyltransferase (decarboxylating), EC 2.3.1.41
   9-methyl-decanoyl-ACP + proton + Malonyl-[acyl-carrier protein] → 11-methyl-3-oxo-dodecanoyl-ACP + acyl carrier protein + Carbon dioxide  (cytosol)
   Genes: SEEE4220_RS44215 and SEEE4220_RS44235

58. 11-methyl-3-oxo-dodecanoyl-ACPNADP+ oxidoreductase, EC 1.1.1.100
   11-methyl-3-oxo-dodecanoyl-ACP + proton + Nicotinamide adenine dinucleotide phosphate - reduced ⇌ 11-methyl-3-hydroxy-dodecanoyl-ACP + Nicotinamide adenine dinucleotide phosphate  (cytosol)
   Genes: SEEE4220_RS44225

59. 11-methyl-3-hydroxy-dodecanoyl-ACP hydro-lyase, EC 4.2.1.59
   11-methyl-3-hydroxy-dodecanoyl-ACP → 11-methyl-trans-dodec-2-enoyl-ACP + Water  (cytosol)

60. 11-methyl-trans-dodec-2-enoyl-ACPNAD+ oxidoreductase (A-specific), EC 1.3.1.9
   11-methyl-trans-dodec-2-enoyl-ACP + proton + Nicotinamide adenine dinucleotide - reduced → 11-methyl-dodecanoyl-ACP + Nicotinamide adenine dinucleotide  (cytosol)
   Genes: SEEE4220_RS25630

61. 4-methyl-3-oxo-hexanoyl-ACPmalonyl-[acyl-carrier-protein] C-acyltransferase (decarboxylating), EC 2.3.1.41
   2-methylbutanoyl-ACP,2-methylbutyryl-ACP + proton + Malonyl-[acyl-carrier protein] → 4-methyl-3-oxo-hexanoyl-ACP + acyl carrier protein + Carbon dioxide  (cytosol)
   Genes: SEEE4220_RS44215 and SEEE4220_RS44235

62. 4-methyl-3-oxo-hexanoyl-ACPNADP+ oxidoreductase, EC 1.1.1.100
   4-methyl-3-oxo-hexanoyl-ACP + proton + Nicotinamide adenine dinucleotide phosphate - reduced ⇌ 4-methyl-3-hydroxy-hexanoyl-ACP + Nicotinamide adenine dinucleotide phosphate  (cytosol)
   Genes: SEEE4220_RS44225

63. 4-methyl-3-hydroxy-hexanoyl-ACP hydro-lyase, EC 4.2.1.59
   4-methyl-3-hydroxy-hexanoyl-ACP → 4-methyl-trans-hex-2-enoyl-ACP + Water  (cytosol)

64. 4-methyl-trans-hex-2-enoyl-ACPNAD+ oxidoreductase (A-specific), EC 1.3.1.9
   4-methyl-trans-hex-2-enoyl-ACP + proton + Nicotinamide adenine dinucleotide - reduced → 4-methyl-hexanoyl-ACP + Nicotinamide adenine dinucleotide  (cytosol)
   Genes: SEEE4220_RS25630

65. 4-methyl-hexanoyl-ACPmalonyl-[acyl-carrier-protein] C-acyltransferase (decarboxylating), EC 2.3.1.41
   4-methyl-hexanoyl-ACP + proton + Malonyl-[acyl-carrier protein] → 6-methyl-3-oxo-octanoyl-ACP + acyl carrier protein + Carbon dioxide  (cytosol)
   Genes: SEEE4220_RS44215 and SEEE4220_RS44235

66. 6-methyl-3-oxo-octanoyl-ACPNADP+ oxidoreductase, EC 1.1.1.100
   6-methyl-3-oxo-octanoyl-ACP + proton + Nicotinamide adenine dinucleotide phosphate - reduced ⇌ 6-methyl-3-hydroxy-octanoyl-ACP + Nicotinamide adenine dinucleotide phosphate  (cytosol)
   Genes: SEEE4220_RS44225

67. 6-methyl-3-hydroxy-octanoyl-ACP hydro-lyase, EC 4.2.1.59
   6-methyl-3-hydroxy-octanoyl-ACP → 6-methyl-trans-oct-2-enoyl-ACP + Water  (cytosol)

68. 6-methyl-trans-oct-2-enoyl-ACPNAD+ oxidoreductase (A-specific), EC 1.3.1.9
   6-methyl-trans-oct-2-enoyl-ACP + proton + Nicotinamide adenine dinucleotide - reduced → 6-methyl-octanoyl-ACP + Nicotinamide adenine dinucleotide  (cytosol)
   Genes: SEEE4220_RS25630

69. 6-methyl-octanoyl-ACPmalonyl-[acyl-carrier-protein] C-acyltransferase (decarboxylating), EC 2.3.1.41
   6-methyl-octanoyl-ACP + proton + Malonyl-[acyl-carrier protein] → 8-methyl-3-oxo-decanoyl-ACP + acyl carrier protein + Carbon dioxide  (cytosol)
   Genes: SEEE4220_RS44235 and SEEE4220_RS44215

70. 8-methyl-3-oxo-decanoyl-ACPNADP+ oxidoreductase, EC 1.1.1.100
   8-methyl-3-oxo-decanoyl-ACP + proton + Nicotinamide adenine dinucleotide phosphate - reduced ⇌ 8-methyl-3-hydroxy-decanoyl-ACP + Nicotinamide adenine dinucleotide phosphate  (cytosol)
   Genes: SEEE4220_RS44225

71. 8-methyl-3-hydroxy-decanoyl-ACP hydro-lyase, EC 4.2.1.59
   8-methyl-3-hydroxy-decanoyl-ACP → 8-methyl-trans-dec-2-enoyl-ACP + Water  (cytosol)

72. 8-methyl-trans-dec-2-enoyl-ACPNAD+ oxidoreductase (A-specific), EC 1.3.1.9
   8-methyl-trans-dec-2-enoyl-ACP + proton + Nicotinamide adenine dinucleotide - reduced → 8-methyl-decanoyl-ACP + Nicotinamide adenine dinucleotide  (cytosol)
   Genes: SEEE4220_RS25630

73. 8-methyl-decanoyl-ACPmalonyl-[acyl-carrier-protein] C-acyltransferase (decarboxylating), EC 2.3.1.41
   8-methyl-decanoyl-ACP + proton + Malonyl-[acyl-carrier protein] → 10-methyl-3-oxo-dodecanoyl-ACP + acyl carrier protein + Carbon dioxide  (cytosol)
   Genes: SEEE4220_RS44215 and SEEE4220_RS44235

74. 10-methyl-3-oxo-dodecanoyl-ACPNADP+ oxidoreductase, EC 1.1.1.100
   10-methyl-3-oxo-dodecanoyl-ACP + proton + Nicotinamide adenine dinucleotide phosphate - reduced ⇌ 10-methyl-3-hydroxy-dodecanoyl-ACP + Nicotinamide adenine dinucleotide phosphate  (cytosol)
   Genes: SEEE4220_RS44225

75. 10-methyl-3-hydroxy-dodecanoyl-ACP hydro-lyase, EC 4.2.1.59
   10-methyl-3-hydroxy-dodecanoyl-ACP → 10-methyl-trans-dodec-2-enoyl-ACP + Water  (cytosol)

76. 10-methyl-trans-dodec-2-enoyl-ACPNAD+ oxidoreductase (A-specific), EC 1.3.1.9
   10-methyl-trans-dodec-2-enoyl-ACP + proton + Nicotinamide adenine dinucleotide - reduced → 10-methyl-dodecanoyl-ACP + Nicotinamide adenine dinucleotide  (cytosol)
   Genes: SEEE4220_RS25630

77. 4-methyl-pentanoyl-ACPmalonyl-[acyl-carrier-protein] C-acyltransferase (decarboxylating), EC 2.3.1.41
   4-methyl-pentanoyl-ACP + proton + Malonyl-[acyl-carrier protein] → 6-methyl-3-oxo-heptanoyl-ACP + acyl carrier protein + Carbon dioxide  (cytosol)
   Genes: SEEE4220_RS44235 and SEEE4220_RS44215

78. 6-methyl-3-oxo-heptanoyl-ACPNADP+ oxidoreductase, EC 1.1.1.100
   6-methyl-3-oxo-heptanoyl-ACP + proton + Nicotinamide adenine dinucleotide phosphate - reduced ⇌ 6-methyl-3-hydroxy-heptanoyl-ACP + Nicotinamide adenine dinucleotide phosphate  (cytosol)
   Genes: SEEE4220_RS44225

79. 3-oxoacyl-[acyl-carrier-protein] synthase (n-C6:0), EC 2.3.1.41
   Butyryl-ACP (n-C4:0ACP) + proton + Malonyl-[acyl-carrier protein] → 3-Oxohexanoyl-[acyl-carrier protein] + acyl carrier protein + Carbon dioxide  (cytosol)
   Genes: (SEEE4220_RS44235 and SEEE4220_RS44215) or SEEE4220_RS34485

80. 3-oxoacyl-[acyl-carrier-protein] reductase (n-C6:0), EC 1.1.1.100
   3-Oxohexanoyl-[acyl-carrier protein] + proton + Nicotinamide adenine dinucleotide phosphate - reduced ⇌ (R)-3-Hydroxyhexanoyl-[acyl-carrier protein] + Nicotinamide adenine dinucleotide phosphate  (cytosol)
   Genes: SEEE4220_RS44225

81. 3-hydroxyacyl-[acyl-carrier-protein] dehydratase (n-C6:0), EC 4.2.1.59
   (R)-3-Hydroxyhexanoyl-[acyl-carrier protein] → Water + trans-Hex-2-enoyl-[acyl-carrier protein]  (cytosol)

82. enoyl-[acyl-carrier-protein] reductase (NADH) (n-C6:0), EC 1.3.1.9
   proton + Nicotinamide adenine dinucleotide - reduced + trans-Hex-2-enoyl-[acyl-carrier protein] → Hexanoyl-ACP (n-C6:0ACP) + Nicotinamide adenine dinucleotide  (cytosol)
   Genes: SEEE4220_RS25630

83. 3-oxoacyl-[acyl-carrier-protein] synthase (n-C8:0), EC 2.3.1.41
   proton + Hexanoyl-ACP (n-C6:0ACP) + Malonyl-[acyl-carrier protein] → 3-Oxooctanoyl-[acyl-carrier protein] + acyl carrier protein + Carbon dioxide  (cytosol)
   Genes: (SEEE4220_RS44215 and SEEE4220_RS44235) or SEEE4220_RS34485

84. 3-oxoacyl-[acyl-carrier-protein] reductase (n-C8:0), EC 1.1.1.100
   3-Oxooctanoyl-[acyl-carrier protein] + proton + Nicotinamide adenine dinucleotide phosphate - reduced ⇌ (R)-3-Hydroxyoctanoyl-[acyl-carrier protein] + Nicotinamide adenine dinucleotide phosphate  (cytosol)
   Genes: SEEE4220_RS44225

85. 3-hydroxyacyl-[acyl-carrier-protein] dehydratase (n-C8:0), EC 4.2.1.59
   (R)-3-Hydroxyoctanoyl-[acyl-carrier protein] → Water + trans-Oct-2-enoyl-[acyl-carrier protein]  (cytosol)

86. enoyl-[acyl-carrier-protein] reductase (NADH) (n-C8:0), EC 1.3.1.9
   proton + Nicotinamide adenine dinucleotide - reduced + trans-Oct-2-enoyl-[acyl-carrier protein] → Nicotinamide adenine dinucleotide + Octanoyl-ACP (n-C8:0ACP)  (cytosol)
   Genes: SEEE4220_RS25630

87. 6-methyl-heptanoyl-ACPmalonyl-[acyl-carrier-protein] C-acyltransferase (decarboxylating), EC 2.3.1.41
   6-methyl-heptanoyl-ACP + proton + Malonyl-[acyl-carrier protein] → 8-methyl-3-oxo-nonanoyl-ACP + acyl carrier protein + Carbon dioxide  (cytosol)
   Genes: SEEE4220_RS44215 and SEEE4220_RS44235

88. 8-methyl-3-oxo-nonanoyl-ACPNADP+ oxidoreductase, EC 1.1.1.100
   8-methyl-3-oxo-nonanoyl-ACP + proton + Nicotinamide adenine dinucleotide phosphate - reduced ⇌ 8-methyl-3-hydroxy-nonanoyl-ACP + Nicotinamide adenine dinucleotide phosphate  (cytosol)
   Genes: SEEE4220_RS44225

89. 8-methyl-nonanoyl-ACPmalonyl-[acyl-carrier-protein] C-acyltransferase (decarboxylating), EC 2.3.1.41
   8-methyl-nonanoyl-ACP + proton + Malonyl-[acyl-carrier protein] → 10-methyl-3-oxo-undecanoyl-ACP + acyl carrier protein + Carbon dioxide  (cytosol)
   Genes: SEEE4220_RS44235 and SEEE4220_RS44215

90. 10-methyl-3-oxo-undecanoyl-ACPNADP+ oxidoreductase, EC 1.1.1.100
   10-methyl-3-oxo-undecanoyl-ACP + proton + Nicotinamide adenine dinucleotide phosphate - reduced ⇌ 10-methyl-3-hydroxy-undecanoyl-ACP + Nicotinamide adenine dinucleotide phosphate  (cytosol)
   Genes: SEEE4220_RS44225

91. beta-ketoacyl-ACP synthase, EC 2.3.1.41
   Acetyl-ACP + proton + Malonyl-[acyl-carrier protein] → acyl carrier protein + Acetoacetyl-ACP + Carbon dioxide  (cytosol)
   Genes: (SEEE4220_RS44215 and SEEE4220_RS44235) or SEEE4220_RS34485

92. 3-oxoacyl-[acyl-carrier-protein] reductase (n-C4:0), EC 1.1.1.100
   Acetoacetyl-ACP + proton + Nicotinamide adenine dinucleotide phosphate - reduced ⇌ (3R)-3-Hydroxyacyl-[acyl-carrier protein] + Nicotinamide adenine dinucleotide phosphate  (cytosol)
   Genes: SEEE4220_RS44225

93. 3-hydroxyacyl-[acyl-carrier-protein] dehydratase (n-C4:0), EC 4.2.1.59
   (3R)-3-Hydroxyacyl-[acyl-carrier protein] → But-2-enoyl-[acyl-carrier protein] + Water  (cytosol)

94. enoyl-[acyl-carrier-protein] reductase (NADH) (n-C4:0), EC 1.3.1.9
   But-2-enoyl-[acyl-carrier protein] + proton + Nicotinamide adenine dinucleotide - reduced → Butyryl-ACP (n-C4:0ACP) + Nicotinamide adenine dinucleotide  (cytosol)
   Genes: SEEE4220_RS25630

95. 12-methyl-trans-tridec-2-enoyl-ACPNAD+ oxidoreductase (A-specific), EC 1.3.1.9
   12-methyl-trans-tridec-2-enoyl-ACP + proton + Nicotinamide adenine dinucleotide - reduced → 12-methyl-tridecanoyl-ACP + Nicotinamide adenine dinucleotide  (cytosol)
   Genes: SEEE4220_RS25630

96. 14-methyl-trans-pentadec-2-enoyl-ACPNAD+ oxidoreductase (A-specific), EC 1.3.1.9
   14-methyl-trans-pentadec-2-enoyl-ACP + proton + Nicotinamide adenine dinucleotide - reduced → 14-methyl-pentadecanoyl-ACP + Nicotinamide adenine dinucleotide  (cytosol)
   Genes: SEEE4220_RS25630

97. 4-methyl-trans-pent-2-enoyl-ACPNAD+ oxidoreductase (A-specific), EC 1.3.1.9
   4-methyl-trans-pent-2-enoyl-ACP + proton + Nicotinamide adenine dinucleotide - reduced → 4-methyl-pentanoyl-ACP + Nicotinamide adenine dinucleotide  (cytosol)
   Genes: SEEE4220_RS25630

98. 6-methyl-trans-hept-2-enoyl-ACPNAD+ oxidoreductase (A-specific), EC 1.3.1.9
   6-methyl-trans-hept-2-enoyl-ACP + proton + Nicotinamide adenine dinucleotide - reduced → 6-methyl-heptanoyl-ACP + Nicotinamide adenine dinucleotide  (cytosol)
   Genes: SEEE4220_RS25630

99. 8-methyl-trans-non-2-enoyl-ACPNAD+ oxidoreductase (A-specific), EC 1.3.1.9
   8-methyl-trans-non-2-enoyl-ACP + proton + Nicotinamide adenine dinucleotide - reduced → 8-methyl-nonanoyl-ACP + Nicotinamide adenine dinucleotide  (cytosol)
   Genes: SEEE4220_RS25630

100. 3-hydroxyacyl-CoA dehydratase (3-hydroxyisobutyryl-CoA), EC 4.2.1.17
   2-Methylprop-2-enoyl-CoA + Water → (S)-3-Hydroxyisobutyryl-CoA  (cytosol)
   Genes: SEEE4220_RS27305

101. 2-Methylprop-2-enoyl-CoA (2-Methylbut-2-enoyl-CoA), EC 4.2.1.17
   2-methylcrotonoyl-CoA(4-) + Water ⇌ (2S,3S)-3-hydroxy-2-methylbutanoyl-CoA(4-)  (cytosol)
   Genes: SEEE4220_RS27305

102. 3-hydroxyacyl-CoA dehydrogenase (2-Methylacetoacetyl-CoA), EC 1.1.1.35
   (2S,3S)-3-hydroxy-2-methylbutanoyl-CoA(4-) + Nicotinamide adenine dinucleotide ⇌ 2-methylacetoacetyl-CoA(4-) + proton + Nicotinamide adenine dinucleotide - reduced  (cytosol)
   Genes: unknown gene and SEEE4220_RS27305

103. Fatty-Acid- Coenzyme A Ligase (Tetradecanoate), EC 6.2.1.3
   ATP + Coenzyme A + tetradecanoate (n-C14:0) → AMP + Diphosphate + Tetradecanoyl-CoA (n-C14:0CoA)  (cytosol)
   Genes: SEEE4220_RS39865

104. C160 Fatty Acid Activation, EC 6.2.1.3
   ATP + Coenzyme A + Hexadecanoate (n-C16:0) → AMP + Palmitoyl-CoA (n-C16:0CoA) + Diphosphate  (cytosol)
   Genes: SEEE4220_RS39865

105. Fatty-Acid- Coenzyme A Ligase (Hexadecenoate)
   ATP + Coenzyme A + Hexadecenoate (n-C16:1) ⇌ AMP + Hexadecenoyl-CoA (n-C16:1CoA) + Diphosphate  (cytosol)
   Genes: SEEE4220_RS39865

106. C180 Fatty Acid Activation, EC 6.2.1.3
   ATP + Coenzyme A + octadecanoate (n-C18:0) → AMP + Diphosphate + Stearoyl-CoA (n-C18:0CoA)  (cytosol)
   Genes: SEEE4220_RS39865

107. C181 Fatty Acid Activation, EC 6.2.1.3
   ATP + Coenzyme A + octadecenoate (n-C18:1) → AMP + Octadecenoyl-CoA (n-C18:1CoA) + Diphosphate  (cytosol)
   Genes: SEEE4220_RS39865

108. fatty-acid--CoA ligase (ANTEISO15), EC 6.2.1.3
   ATP + Coenzyme A + Fatty acid (Anteiso-C15:0) ⇌ fa4coa,Anteiso-C15:0 CoA Anteisopentadecanoyl-CoA + AMP + Diphosphate  (cytosol)
   Genes: SEEE4220_RS39865

109. fatty-acid--CoA ligase (ANTEISO17), EC 6.2.1.3
   ATP + Coenzyme A + Fatty acid (Anteiso-C17:0) ⇌ fa12coa,Anteiso-C17:0 CoA Anteisoheptadecanoyl-CoA + AMP + Diphosphate  (cytosol)
   Genes: SEEE4220_RS39865

110. fatty-acid--CoA ligase (ISO14), EC 6.2.1.3
   ATP + Coenzyme A + Fatty acid (Iso-C14:0) ⇌ AMP + fa1coa,Iso-C14:0 CoA Isotetradecanoyl-CoA + Diphosphate  (cytosol)
   Genes: SEEE4220_RS39865

111. fatty-acid--CoA ligase (ISO15), EC 6.2.1.3
   ATP + Coenzyme A + Fatty acid (Iso-C15:0) ⇌ AMP + fa3coa,Iso-C15:0 CoA Isopentadecanoyl-CoA + Diphosphate  (cytosol)
   Genes: SEEE4220_RS39865

112. fatty-acid--CoA ligase (ISO16), EC 6.2.1.3
   ATP + Coenzyme A + Fatty acid (iso-C16:0) ⇌ AMP + fa6coa,Iso-C16:0 CoA Isohexadecanoyl-CoA + Diphosphate  (cytosol)
   Genes: SEEE4220_RS39865

113. fatty-acid--CoA ligase (ISO17), EC 6.2.1.3
   ATP + Coenzyme A + Fatty acid (Iso-C17:0) ⇌ AMP + fa11coa, Iso-C17:0 CoA Isoheptadecanoyl-CoA + Diphosphate  (cytosol)
   Genes: SEEE4220_RS39865

114. 3-hydroxyacyl-CoA dehydrogenase (acetoacetyl-CoA), EC 1.1.1.35
   Acetoacetyl-CoA + proton + Nicotinamide adenine dinucleotide - reduced ⇌ (S)-3-hydroxybutanoyl-CoA(4-) + Nicotinamide adenine dinucleotide  (cytosol)
   Genes: SEEE4220_RS27305 and unknown gene

115. 3-hydroxyacyl-CoA dehydratase (3-hydroxybutanoyl-CoA), EC 4.2.1.17
   (S)-3-hydroxybutanoyl-CoA(4-) ⇌ crotonoyl-CoA(4-) + Water  (cytosol)
   Genes: SEEE4220_RS27305

116. 3-hydroxyacyl-CoA dehydrogenase (3-oxohexanoyl-CoA), EC 1.1.1.35
   3-Oxohexanoyl-CoA + proton + Nicotinamide adenine dinucleotide - reduced ⇌ (S)-3-Hydroxyhexanoyl-CoA + Nicotinamide adenine dinucleotide  (cytosol)
   Genes: SEEE4220_RS27305 and unknown gene

117. 3-hydroxyacyl-CoA dehydrogenase (3-oxooctanoyl-CoA), EC 1.1.1.35
   3-Oxooctanoyl-CoA + proton + Nicotinamide adenine dinucleotide - reduced ⇌ (S)-3-Hydroxyoctanoyl-CoA + Nicotinamide adenine dinucleotide  (cytosol)
   Genes: SEEE4220_RS27305 and unknown gene

118. 3-hydroxyacyl-CoA dehydratase (3-hydroxyoctanoyl-CoA), EC 4.2.1.17
   (S)-3-Hydroxyoctanoyl-CoA ⇌ Water + trans-Oct-2-enoyl-CoA  (cytosol)
   Genes: SEEE4220_RS27305

119. 3-hydroxyacyl-CoA dehydrogenase (3-oxodecanoyl-CoA), EC 1.1.1.35
   3-Oxodecanoyl-CoA + proton + Nicotinamide adenine dinucleotide - reduced ⇌ (S)-3-Hydroxydecanoyl-CoA + Nicotinamide adenine dinucleotide  (cytosol)
   Genes: unknown gene and SEEE4220_RS27305

120. 3-hydroxyacyl-CoA dehydratase (3-hydroxydecanoyl-CoA), EC 4.2.1.17
   (S)-3-Hydroxydecanoyl-CoA ⇌ trans-Dec-2-enoyl-CoA + Water  (cytosol)
   Genes: SEEE4220_RS27305

121. 3-hydroxyacyl-CoA dehydrogenase (3-oxododecanoyl-CoA), EC 1.1.1.35
   3-Oxododecanoyl-CoA + proton + Nicotinamide adenine dinucleotide - reduced ⇌ (S)-3-Hydroxydodecanoyl-CoA + Nicotinamide adenine dinucleotide  (cytosol)
   Genes: unknown gene and SEEE4220_RS27305

122. 3-hydroxyacyl-CoA dehydratase (3-hydroxydodecanoyl-CoA), EC 4.2.1.17
   (S)-3-Hydroxydodecanoyl-CoA ⇌ trans-Dodec-2-enoyl-CoA + Water  (cytosol)
   Genes: SEEE4220_RS27305

123. 3-hydroxyacyl-CoA dehydrogenase (3-oxotetradecanoyl-CoA), EC 1.1.1.35
   3-Oxotetradecanoyl-CoA + proton + Nicotinamide adenine dinucleotide - reduced ⇌ (S)-3-Hydroxytetradecanoyl-CoA + Nicotinamide adenine dinucleotide  (cytosol)
   Genes: unknown gene and SEEE4220_RS27305

124. 3-hydroxyacyl-CoA dehydratase (3-hydroxytetradecanoyl-CoA), EC 4.2.1.17
   (S)-3-Hydroxytetradecanoyl-CoA ⇌ Water + trans-Tetradec-2-enoyl-CoA  (cytosol)
   Genes: SEEE4220_RS27305

125. 3-hydroxyacyl-CoA dehydrogenase (3-oxohexadecanoyl-CoA), EC 1.1.1.35
   3-oxopalmitoyl-CoA(4-) + proton + Nicotinamide adenine dinucleotide - reduced ⇌ (S)-3-Hydroxyhexadecanoyl-CoA + Nicotinamide adenine dinucleotide  (cytosol)
   Genes: unknown gene and SEEE4220_RS27305

126. 3-hydroxyacyl-CoA dehydratase (3-hydroxyhexadecanoyl-CoA), EC 4.2.1.17
   (S)-3-Hydroxyhexadecanoyl-CoA ⇌ Water + trans-Hexadec-2-enoyl-CoA  (cytosol)
   Genes: SEEE4220_RS27305

127. 3-hydroxyadipyl-CoA dehydrogenase (NADH), EC 1.1.1.35
   (3S)-3-Hydroxyadipyl-CoA + Nicotinamide adenine dinucleotide → proton + Nicotinamide adenine dinucleotide - reduced + 3-Oxoadipyl-CoA  (cytosol)
   Genes: unknown gene and SEEE4220_RS27305

Genes: SEEE4220_RS44225, SEEE4220_RS44235, SEEE4220_RS44215, SEEE4220_RS34485, SEEE4220_RS25630, SEEE4220_RS27305, SEEE4220_RS39865

Subsystem: Fatty acid synthesis